Cofactor and Prosthetic Group Metabolism in an organism or community that the file does not name
Subsystem of Eramosum.tcds.top3.gramPosN.cim8.manual (NoraBeier/cAAMsGEMs_of_SIHUMIx), a genome-scale metabolic model of an organism or community that the file does not name. It holds 8 reactions and 6 genes.
The model file names no subsystems; reactions are grouped by the subsystem or pathway that their identifiers have in BiGG, VMH, KEGG or MetaCyc, so a group may be only a fragment of its pathway.

1. ATP:GTP 3'-diphosphotransferase, EC 2.7.6.5
   ATP + GTP → AMP + Guanosine 3'-diphosphate 5'-triphosphate + H+  (cytosol)
   Genes: lcl_CP036346_1_prot_QMW75970_1_2938

2. Purine-nucleoside phosphorylase
   Phosphate + N Ribosylnicotinamide ⇌ Nicotinamide + Alpha-D-Ribose 1-phosphate + H+  (cytosol)
   Genes: lcl_CP036346_1_prot_QMW75455_1_2408

3. Staphyloferrin A Mediated Iron Acquisition
   Fe2+ + Staphyloferrin A ⇌ Iron bound extracellular staphyloferrin A  (extracellular space)
   Genes: lcl_CP036346_1_prot_QMW73338_1_208

4. Staphyloferrin B Mediated Iron Acquisition
   Fe2+ + Staphyloferrin B ⇌ Iron bound extracellular staphyloferrin B  (extracellular space)
   Genes: lcl_CP036346_1_prot_QMW73338_1_208

5. Hydrogen peroxide reductase (thioredoxin), EC 1.11.1.15, 1.11.1.16
   Hydrogen peroxide + Reduced thioredoxin → 2 H2O + Oxidized thioredoxin  (cytosol)
   Genes: lcl_CP036346_1_prot_QMW75271_1_2217 or lcl_CP036346_1_prot_QMW75346_1_2295

6. O-succinylbenzoate-CoA ligase
   ATP + CoA + O-Succinylbenzoate → AMP + Diphosphate + O-Succinylbenzoyl-CoA  (cytosol)

7. GcvH-L complex ADP ribosylation
   N-Lipoyl gcvh-L protein + NAD+ → N-Lipoyl ADP-ribose gcvh-L protein + Nicotinamide  (cytosol)

8. GcvH-L complex reverse ADP ribosylation
   N-Lipoyl ADP-ribose gcvh-L protein + H2O → ADPribose + N-Lipoyl gcvh-L protein + H+  (cytosol)
   Genes: lcl_CP036346_1_prot_QMW75917_1_2880

Genes: lcl_CP036346_1_prot_QMW75917_1_2880, lcl_CP036346_1_prot_QMW75970_1_2938, lcl_CP036346_1_prot_QMW75455_1_2408, lcl_CP036346_1_prot_QMW73338_1_208, lcl_CP036346_1_prot_QMW75271_1_2217, lcl_CP036346_1_prot_QMW75346_1_2295